One subsystem of Lactobacillus farciminis KCTC 3681 = DSM 20184 (Tjmoutinho/Lactobacillus), a genome-scale metabolic model of Companilactobacillus farciminis KCTC 3681 = DSM 20184: 16 reactions and 2 genes.
The model file names no subsystems; reactions are grouped by the subsystem or pathway that their identifiers have in BiGG, VMH, KEGG or MetaCyc, so a group may be only a fragment of its pathway.

1. cobyrinate:L-glutamine amido-ligase (ADP-forming), EC 6.3.5.11
   2 H2O + 2 ATP + 2 L-Glutamine + Cobyrinate <-> 2 ADP + 2 Phosphate + 2 L-Glutamate + 2 H+ + Cob(II)yrinate diamide  (cytosol)
   Genes: 936140_._8_._peg_._392

2. L-Glutamate:tRNA(Glu) ligase (AMP-forming), EC 6.1.1.17, 6.1.1.24
   ATP + L-Glutamate + tRNA-Glu -> PPi + AMP + H+ + L-Glutamyl-tRNA-Glu  (cytosol)
   Genes: 936140_._8_._peg_._1962

3. protoheme ferro-lyase (protoporphyrin-forming), EC 4.99.1.1
   Heme + 2 H+ -> Protoporphyrin + Fe2+  (cytosol)

4. Protoporphyrinogen-IX:oxygen oxidoreductase, EC 1.3.3.4
   6 H2O + 2 Protoporphyrin -> 3 O2 + 2 ProtoporphyrinogenIX  (cytosol)

5. Coproporphyrinogen:oxygen oxidoreductase(decarboxylating), EC 1.3.3.3
   2 H2O + 2 CO2 + ProtoporphyrinogenIX -> O2 + 2 H+ + CoproporphyrinogenIII  (cytosol)

6. Uroporphyrinogen-III carboxy-lyase, EC 4.1.1.37
   4 CO2 + CoproporphyrinogenIII -> 4 H+ + UroporphyrinogenIII  (cytosol)

7. S-Adenosyl-L-methionine:uroporphyrin-III C-methyltransferase, EC 2.1.1.107
   2 S-Adenosyl-L-methionine + UroporphyrinogenIII -> 2 S-Adenosyl-homocysteine + H+ + Precorrin 2  (cytosol)

8. S-Adenosyl-L-methionine:uroporphyrin-III C-methyltransferase, EC 1.3.1.76
   NAD + Precorrin 2 -> NADH + 2 H+ + Sirohydrochlorin  (cytosol)

9. S-Adenosyl-L-methionine:uroporphyrin-III C-methyltransferase, EC 4.99.1.4
   Sirohydrochlorin + Fe2+ -> 2 H+ + Siroheme  (cytosol)

10. ATP:cobinamide Cobeta-adenosyltransferase, EC 2.5.1.17
   ATP + H+ + Cobinamide -> Triphosphate + Adenosyl cobinamide  (cytosol)

11. Adenosyl cobinamide kinase, EC 2.7.1.156
   ATP + Adenosyl cobinamide -> ADP + H+ + Adenosyl cobinamide phosphate  (cytosol)

12. Adenosyl cobinamide phosphate guanyltransferase, EC 2.7.7.62
   GTP + Adenosyl cobinamide phosphate -> PPi + H+ + Adenosylcobinamide-GDP  (cytosol)

13. Adenosylcobalamin 5'-phosphate synthase, EC 2.7.8.26
   alpha-Ribazole + Adenosylcobinamide-GDP -> H+ + GMP + Calomide  (cytosol)

14. Nicotinate-nucleotide:dimethylbenzimidazole phospho-D-ribosyltransferase, EC 2.4.2.21
   Nicotinate ribonucleotide + Dimethylbenzimidazole -> H+ + Niacin + alpha-Ribazole 5'-phosphate  (cytosol)

15. alpha-ribazole 5-phosphate phosphatase, EC 3.1.3.73
   H2O + alpha-Ribazole 5'-phosphate -> Phosphate + alpha-Ribazole  (cytosol)

16. Fe(II):oxygen oxidoreductase, EC 1.16.3.1
   2 H2O + 4 fe3 -> O2 + 4 H+ + 4 Fe2+  (cytosol)

Genes: 936140_._8_._peg_._1962, 936140_._8_._peg_._392

Subsystem: Porphyrin and chlorophyll metabolism